Glycine, serine and threonine metabolism in an organism or community that the file does not name
Subsystem of TBepi3207 (joshamilton/Hamilton_acI_2017), a genome-scale metabolic model of an organism or community that the file does not name. It holds 15 reactions and 18 genes.
The model file names no subsystems; reactions are grouped by the subsystem or pathway that their identifiers have in BiGG, VMH, KEGG or MetaCyc, so a group may be only a fragment of its pathway.

1. L-Threonine acetaldehyde-lyase, EC 4.1.2.5
   L-Threonine ⇌ Glycine + Acetaldehyde  (cytosol)
   Genes: TBepi3207_CDS_1571 or TBepi3207_CDS_2549

2. glycine:lipoylprotein oxidoreductase (decarboxylating and, EC 1.4.4.2
   Glycine + Lipoylprotein → S-Aminomethyldihydrolipoylprotein  (cytosol)
   Genes: TBepi3207_CDS_1429

3. S-aminomethyldihydrolipoylprotein:(6S)-tetrahydrofolate, EC 2.1.2.10
   S-Aminomethyldihydrolipoylprotein → Dihydrolipolprotein  (cytosol)
   Genes: TBepi3207_CDS_1434 and unknown gene

4. dihydrolipoylprotein:NAD+ oxidoreductase, EC 1.8.1.4
   Dihydrolipolprotein ⇌ Lipoylprotein  (cytosol)
   Genes: (TBepi3207_CDS_1434 and unknown genes or (TBepi3207_CDS_1434 and TBepi3207_CDS_1429)

5. 5,10-Methylenetetrahydrofolate:glycine hydroxymethyltransferase, EC 2.1.2.1
   Glycine ⇌ L-Serine  (cytosol)
   Genes: TBepi3207_CDS_1829

6. L-Serine hydro-lyase (adding indoleglycerol-phosphate), EC 4.2.1.20
   L-Serine + Indoleglycerol phosphate → L-Tryptophan + Glyceraldehyde3-phosphate  (cytosol)
   Genes: TBepi3207_CDS_1535 and TBepi3207_CDS_1536

7. 3-Phospho-D-glycerate:NAD+ 2-oxidoreductase, EC 1.1.1.95
   3-Phosphoglycerate ⇌ 3-Phosphonooxypyruvate  (cytosol)
   Genes: TBepi3207_CDS_1987 or TBepi3207_CDS_1988 or TBepi3207_CDS_1796

8. Aminoacetone:oxygen oxidoreductase(deaminating)(flavin-containing), EC 1.4.3.21, 1.4.3.4
   Aminoacetone → 2-Oxopropanal  (cytosol)
   Genes: TBepi3207_CDS_1925

9. ATP:L-homoserine O-phosphotransferase, EC 2.7.1.39
   L-Homoserine ⇌ O-Phospho-L-homoserine  (cytosol)
   Genes: TBepi3207_CDS_2320

10. ATP:L-aspartate 4-phosphotransferase, EC 2.7.2.4
   L-Aspartate ⇌ 4-Phospho-L-aspartate  (cytosol)
   Genes: TBepi3207_CDS_2069

11. L-Aspartate-4-semialdehyde:NADP+ oxidoreductase (phosphorylating), EC 1.2.1.11
   4-Phospho-L-aspartate → L-Aspartate4-semialdehyde  (cytosol)
   Genes: TBepi3207_CDS_2068

12. L-O-Phosphoserine phosphohydrolase, EC 3.1.3.3
   phosphoserine → L-Serine  (cytosol)
   Genes: TBepi3207_CDS_1407 or TBepi3207_CDS_1853

13. choline dehydrogenase, EC 1.1.1.1
   Choline ⇌ Betaine aldehyde  (cytosol)
   Genes: TBepi3207_CDS_1352

14. p-cumic alcohol:NAD+ oxidoreductase, EC 1.2.1.8
   Betaine aldehyde → BET  (cytosol)
   Genes: TBepi3207_CDS_1356

15. p-Cumic alcohol:NADP+ oxidoreductase, EC 1.2.1.8
   Betaine aldehyde → BET  (cytosol)
   Genes: TBepi3207_CDS_1356